Phenylobacterium-zucineum (paromita98/RECONSTRUCTION-OF-GENOME-SCALE-METABOLIC-MODEL): methyl ketone biosynthesis (engineered)
Organism: Phenylobacterium zucineum
46 reactions and 4 genes.

1. (S)-3-Hydroxybutanoyl-CoA:NAD+ oxidoreductase (rxn01451_c0), EC 1.1.1.35
   NAD + (S)-3-Hydroxybutyryl-CoA <-> H+ + NADH + Acetoacetyl-CoA  (cytosol)
   Genes: NC_011144_1_3649523_3651433

2. 3-Hydroxypropionyl-CoA hydro-lyase (rxn02181_c0), EC 4.2.1.17
   3-Hydroxypropanoyl-CoA <-> H2O + Acrylyl-CoA  (cytosol)
   Genes: NC_011144_1_3649514_3651364

3. 3-Hydroxyisopentyl-CoA hydro-lyase (rxn02888_c0), EC 4.2.1.17
   3-Hydroxyisovaleryl-CoA <-> H+ + H2O + Dimethylacryloyl-CoA  (cytosol)
   Genes: NC_011144_1_3649514_3651364

4. (S)-3-Hydroxydodecanoyl-CoA hydro-lyase (rxn02911_c0), EC 4.2.1.17
   (S)-3-Hydroxydodecanoyl-CoA <-> H2O + (2E)-Dodecenoyl-CoA  (cytosol)
   Genes: NC_011144_1_3649514_3651364

5. (2S,3S)-3-Hydroxy-2-methylbutanoyl-CoA hydro-liase (rxn02934_c0), EC 4.2.1.17
   2-methyl-3-hydroxy-butyryl-CoA <-> H2O + Tiglyl-CoA  (cytosol)
   Genes: NC_011144_1_3649514_3651364

6. Enoyl-CoA-hydratase-1 (rxn13450_c0), EC 4.2.1.17
   H+ + H2O + Tiglyl-CoA <-> 3-Hydroxy-2-methyl-butyryl-CoA  (cytosol)
   Genes: NC_011144_1_3649514_3651364

7. (S)-3-Hydroxyisobutyryl-CoA hydro-lyase (rxn02949_c0), EC 4.2.1.17
   H2O + Methacrylyl-CoA <-> (S)-3-Hydroxyisobutyryl-CoA  (cytosol)
   Genes: NC_011144_1_3649514_3651364

8. (S)-3-Hydroxyhexadecanoyl-CoA:NAD+ oxidoreductase (rxn03239_c0), EC 1.1.1.35
   NAD + (S)-3-Hydroxyhexadecanoyl-CoA <-> H+ + NADH + 3-Oxopalmitoyl-CoA  (cytosol)
   Genes: NC_011144_1_3649523_3651433

9. (S)-3-Hydroxyhexadecanoyl-CoA hydro-lyase (rxn03240_c0), EC 4.2.1.17
   (S)-3-Hydroxyhexadecanoyl-CoA <-> H2O + (2E)-Hexadecenoyl-CoA  (cytosol)
   Genes: NC_011144_1_3649514_3651364

10. (S)-3-Hydroxydodecanoyl-CoA:NAD+ oxidoreductase (rxn03242_c0), EC 1.1.1.35
   NAD + (S)-3-Hydroxydodecanoyl-CoA <-> H+ + NADH + 3-Oxododecanoyl-CoA  (cytosol)
   Genes: NC_011144_1_3649523_3651433

11. (S)-Hydroxydecanoyl-CoA:NAD+ oxidoreductase (rxn03244_c0), EC 1.1.1.35
   NAD + (S)-Hydroxydecanoyl-CoA <-> H+ + NADH + 3-Oxodecanoyl-CoA  (cytosol)
   Genes: NC_011144_1_3649523_3651433

12. (S)-Hydroxydecanoyl-CoA hydro-lyase (rxn03245_c0), EC 4.2.1.17
   (S)-Hydroxydecanoyl-CoA <-> H2O + (2E)-Decenoyl-CoA  (cytosol)
   Genes: NC_011144_1_3649514_3651364

13. (S)-Hydroxyoctanoyl-CoA:NAD+ oxidoreductase (rxn03246_c0), EC 1.1.1.35
   NAD + (S)-Hydroxyoctanoyl-CoA <-> H+ + NADH + 3-Oxooctanoyl-CoA  (cytosol)
   Genes: NC_011144_1_3649523_3651433

14. (S)-Hydroxyoctanoyl-CoA hydro-lyase (rxn03247_c0), EC 4.2.1.17
   (S)-Hydroxyoctanoyl-CoA <-> H2O + (2E)-Octenoyl-CoA  (cytosol)
   Genes: NC_011144_1_3649514_3651364

15. (S)-Hydroxyhexanoyl-CoA:NAD+ oxidoreductase (rxn03249_c0), EC 1.1.1.35
   NAD + (S)-Hydroxyhexanoyl-CoA <-> H+ + NADH + 3-Oxohexanoyl-CoA  (cytosol)
   Genes: NC_011144_1_3649523_3651433

16. (S)-Hydroxyhexanoyl-CoA hydro-lyase (rxn03250_c0), EC 4.2.1.17
   (S)-Hydroxyhexanoyl-CoA <-> H2O + (2E)-Hexenoyl-CoA  (cytosol)
   Genes: NC_011144_1_3649514_3651364

17. 3alpha,7alpha,24-trihydroxy-5beta-cholestanoyl-CoA:NAD+ oxidoreductase (rxn03287_c0), EC 1.1.1.35
   NAD + 3alpha,7alpha,24-Trihydroxy-5beta-cholestanoyl-CoA <-> H+ + NADH + 3alpha,7alpha-Dihydroxy-5beta-24-oxocholestanoyl-CoA  (cytosol)
   Genes: NC_011144_1_3649523_3651433

18. 3alpha,7alpha,12alpha,24-tetrahydroxy-5beta-cholestanoyl-CoA:NAD+ oxidoreductase (rxn03289_c0), EC 1.1.1.35
   NAD + 3alpha,7alpha,12alpha,24-Tetrahydroxy-5beta-cholestanoyl-CoA <-> H+ + NADH + 3alpha,7alpha,12alpha-Trihydroxy-5beta-24-oxocholestanoyl-CoA  (cytosol)
   Genes: NC_011144_1_3649523_3651433

19. 3alpha,7alpha,12alpha,24-tetrahydroxy-5beta-cholestanoyl-CoA:NAD+ oxidoreductase (rxn15495_c0), EC 1.1.1.35
   NAD + (24R,25R)-3alpha,7alpha,12alpha,24-Tetrahydroxy-5beta-cholestan-26- oyl-CoA <-> H+ + NADH + 3alpha,7alpha,12alpha-Trihydroxy-5beta-24-oxocholestanoyl-CoA  (cytosol)
   Genes: NC_011144_1_3649523_3651433

20. (3S)-3-Hydroxyacyl-CoA:NAD+ oxidoreductase (rxn03860_c0), EC 1.1.1.35
   NAD + (Hydroxymethylphenyl)succinyl-CoA <-> H+ + NADH + Benzoylsuccinyl-CoA  (cytosol)
   Genes: NC_011144_1_3649523_3651433

21. cis-2-Methyl-5-isopropylhexa-2,5-dienoyl-CoA hydro-lyase (rxn04274_c0), EC 4.2.1.17
   H2O + cis-2-Methyl-5-isopropylhexa-2,5-dienoyl-CoA <-> 3-Hydroxy-2,6-dimethyl-5-methylene-heptanoyl-CoA  (cytosol)
   Genes: NC_011144_1_3649514_3651364

22. trans-2-Methyl-5-isopropylhexa-2,5-dienoyl-CoA hydro-lyase (rxn04275_c0), EC 4.2.1.17
   H2O + trans-2-Methyl-5-isopropylhexa-2,5-dienoyl-CoA <-> 3-Hydroxy-2,6-dimethyl-5-methylene-heptanoyl-CoA  (cytosol)
   Genes: NC_011144_1_3649514_3651364

23. (S)-3-hydroxyacyl-CoA:NAD+ oxidoreductase (rxn04750_c0), EC 1.1.1.35
   H+ + NADH + 3-Oxoadipyl-CoA -> NAD + (3S)-3-Hydroxyadipyl-CoA  (cytosol)
   Genes: NC_011144_1_3649523_3651433

24. (3S)-3-hydroxyacyl-CoA hydro-lyase (rxn04751_c0), EC 4.2.1.17
   H2O + 5-Carboxy-2-pentenoyl-CoA <-> H+ + (3S)-3-Hydroxyadipyl-CoA  (cytosol)
   Genes: NC_011144_1_3649514_3651364

25. (3S)-3-Hydroxyacyl-CoA:NAD+ oxidoreductase (rxn06037_c0), EC 1.1.1.35
   NAD + (S)-3-Hydroxyacyl-CoA <-> H+ + NADH + 3-Oxoacyl-CoA  (cytosol)
   Genes: NC_011144_1_3649523_3651433

26. (3S)-3-Hydroxyacyl-CoA hydro-lyase (rxn06216_c0), EC 4.2.1.17
   (S)-3-Hydroxyacyl-CoA <-> H2O + trans-2-Enoyl-CoA  (cytosol)
   Genes: NC_011144_1_3649514_3651364

27. (3R)-3-Hydroxyacyl-CoA hydro-lyase (rxn06347_c0), EC 4.2.1.17
   (R)-3-Hydroxyacyl-CoA <-> H2O + cis-2,3-Dehydroacyl-CoA  (cytosol)
   Genes: NC_011144_1_3649514_3651364

28. (S)-3-Hydroxytetradecanoyl-CoA:NAD+ oxidoreductase (rxn06777_c0), EC 1.1.1.35
   H+ + NADH + 3-Oxotetradecanoyl-CoA -> NAD + (S)-3-Hydroxytetradecanoyl-CoA  (cytosol)
   Genes: NC_011144_1_3649523_3651433

29. (S)-3-Hydroxytetradecanoyl-CoA hydro-lyase (rxn03241_c0), EC 4.2.1.17
   (S)-3-Hydroxytetradecanoyl-CoA <-> H2O + (2E)-Tetradecenoyl-CoA  (cytosol)
   Genes: NC_011144_1_3649514_3651364

30. rxn07679 (rxn07679_c0), EC 4.2.1.17
   3-Hydroxy-OPC8-CoA <-> H2O + trans-2-Enoyl-OPC8-CoA  (cytosol)
   Genes: NC_011144_1_3649514_3651364

31. rxn07680 (rxn07680_c0), EC 1.1.1.35
   NAD + 3-Hydroxy-OPC8-CoA <-> H+ + NADH + 3-Oxo-OPC8-CoA  (cytosol)
   Genes: NC_011144_1_3649523_3651433

32. rxn07683 (rxn07683_c0), EC 4.2.1.17
   3-Hydroxy-OPC6-CoA <-> H2O + trans-2-Enoyl-OPC6-CoA  (cytosol)
   Genes: NC_011144_1_3649514_3651364

33. rxn07684 (rxn07684_c0), EC 1.1.1.35
   NAD + 3-Hydroxy-OPC6-CoA <-> H+ + NADH + 3-Oxo-OPC6-CoA  (cytosol)
   Genes: NC_011144_1_3649523_3651433

34. rxn07687 (rxn07687_c0), EC 4.2.1.17
   3-Hydroxy-OPC4-CoA <-> H2O + trans-2-Enoyl-OPC4-CoA  (cytosol)
   Genes: NC_011144_1_3649514_3651364

35. rxn07688 (rxn07688_c0), EC 1.1.1.35
   NAD + 3-Hydroxy-OPC4-CoA <-> H+ + NADH + 3-Oxo-OPC4-CoA  (cytosol)
   Genes: NC_011144_1_3649523_3651433

36. 3-hydroxy-5-methylhex-4-enoyl-CoA hydro-lyase (rxn07882_c0), EC 4.2.1.17
   H2O + (2E)-5-Methylhexa-2,4-dienoyl-CoA <-> 3-Hydroxy-5-methylhex-4-enoyl-CoA  (cytosol)
   Genes: NC_011144_1_3649514_3651364

37. 3-hydroxy-5-methylhex-4-enoyl-CoA:NAD+ oxidoreductase (rxn07883_c0), EC 1.1.1.35
   NAD + 3-Hydroxy-5-methylhex-4-enoyl-CoA <-> H+ + NADH + 5-Methyl-3-oxo-4-hexenoyl-CoA  (cytosol)
   Genes: NC_011144_1_3649523_3651433

38. 3-hydroxyacyl-CoA dehydratase (3-hydroxyoctadecanoyl-CoA) (rxn08413_c0), EC 4.2.1.17
   (S)-3-Hydroxyoctadecanoyl-CoA <-> H2O + (2E)-Octadecenoyl-CoA  (cytosol)
   Genes: NC_011144_1_3649514_3651364

39. 3-hydroxyacyl-CoA dehydrogenase (3-oxooctadecanoyl-CoA) (rxn08700_c0), EC 1.1.1.35
   NAD + (S)-3-Hydroxyoctadecanoyl-CoA -> H+ + NADH + 3-Oxostearoyl-CoA  (cytosol)
   Genes: NC_011144_1_3649523_3651433

40. acyl-CoA oxidase (octadecanoyl-CoA), peroxisomal (rxn09475_c0), EC 1.3.3.6
   H+ + O2 + strcoa -> H2O2 + (2E)-Octadecenoyl-CoA  (cytosol)
   Genes: NC_011144_1_287125_285953

41. acyl-CoA oxidase (hexadecanoyl-CoA), peroxisomal (rxn09476_c0), EC 1.3.3.6
   O2 + Palmitoyl-CoA -> H2O2 + (2E)-Hexadecenoyl-CoA  (cytosol)
   Genes: NC_011144_1_287125_285953

42. acyl-CoA oxidase (rxn09477_c0), EC 1.3.3.6
   O2 + Myristoyl-CoA -> H2O2 + (2E)-Tetradecenoyl-CoA  (cytosol)
   Genes: NC_011144_1_287125_285953

43. acyl-CoA oxidase (dodecanoyl-CoA), peroxisomal (rxn09478_c0), EC 1.3.3.6
   O2 + Lauroyl-CoA -> H2O2 + (2E)-Dodecenoyl-CoA  (cytosol)
   Genes: NC_011144_1_287125_285953

44. acyl-CoA oxidase (decanoyl-CoA), peroxisomal (rxn09479_c0), EC 1.3.3.6
   O2 + Decanoyl-CoA -> H2O2 + (2E)-Decenoyl-CoA  (cytosol)
   Genes: NC_011144_1_287125_285953

45. Enoyl-CoA hydratase (rxn11152_c0), EC 4.2.1.17
   H+ + H2O + Methacrylyl-CoA <-> 3-Hydroxyisobutyryl-CoA  (cytosol)
   Genes: NC_011144_1_3649514_3651364

46. 3-Hydroxy-2-methylpropanoate:NAD+ oxidoreductase (rxn15510_c0), EC 1.1.1.35
   NAD + (2R)-3-hydroxy-2-methylpropanoate <-> H+ + NADH + (2S)-2-methyl-3-oxopropanoate  (cytosol)
   Genes: NC_011144_1_3649523_3651433 or NC_011144_1_1883576_1882701

Genes: NC_011144_1_3649523_3651433, NC_011144_1_3649514_3651364, NC_011144_1_287125_285953, NC_011144_1_1883576_1882701